Pentose phosphate pathway in Escherichia coli KTE96
Subsystem of AGORA2 Escherichia coli KTE96, a genome-scale metabolic model of Escherichia coli KTE96, version 2.01. It holds 26 reactions and 28 genes.

- ATP + 2-deoxy-D-ribose => 2-deoxy-D-ribose 5-phosphate(2-) + ADP + H+ in the cytosol. Deoxyribokinase (EC 2.7.1.15), encoded by A1WG_RS13120.
- 2-deoxy-D-ribose 5-phosphate(2-) <=> Acetaldehyde + Glyceraldehyde 3-phosphate in the cytosol. 2-Deoxy-D-ribose-5-phosphate acetaldehyde-lyase (EC 4.1.2.4), encoded by A1WG_RS09300.
- 2-Dehydro-3-deoxy-D-gluconate 6-phosphate <=> Glyceraldehyde 3-phosphate + Pyruvate in the cytosol. 2-dehydro-3-deoxy-D-gluconate-6-phosphate (EC 4.1.2.14), encoded by 1182697.3.3685_1.peg.
- Glyceraldehyde 3-phosphate + Sedoheptulose 7-phosphate <=> D-Erythrose 4-phosphate + D-Fructose 6-phosphate in the cytosol. Transaldolase (EC 2.2.1.2), encoded by 1182697.3.1351_41.peg or 1182697.3.2480_41.peg or 1182697.3.3282_41.peg or 1182697.3.518_41.peg.
- Sedoheptulose 1,7-bisphosphate <=> Dihydroxyacetone phosphate + D-Erythrose 4-phosphate in the cytosol. Sedoheptulose 1,7-bisphosphate D-glyceraldehyde-3-phosphate-lyase (EC 4.1.2.13), encoded by A1WG_RS16755 or A1WG_RS20320.
- D-Erythrose 4-phosphate + D-xylulose 5-phosphate(2-) <=> D-Fructose 6-phosphate + Glyceraldehyde 3-phosphate in the cytosol. Transketolase (EC 2.2.1.1), encoded by 1182697.3.390_43.peg or 1182697.3.391_44.peg or 1182697.3.519_42.peg or 1182697.3.933_42.peg.
- alpha-D-Ribose 5-phosphate + D-xylulose 5-phosphate(2-) <=> Glyceraldehyde 3-phosphate + Sedoheptulose 7-phosphate in the cytosol. Transketolase (EC 2.2.1.1), encoded by 1182697.3.390_43.peg or 1182697.3.391_44.peg or 1182697.3.519_42.peg or 1182697.3.933_42.peg.
- ATP + Sedoheptulose 7-phosphate => ADP + H+ + Sedoheptulose 1,7-bisphosphate in the cytosol. ATPSedoheptulose 7-phosphate 1-phosphotransferase (EC 2.7.1.11), encoded by A1WG_RS13930.
- 2-Deoxy-D-ribose 1-phosphate <=> 2-deoxy-D-ribose 5-phosphate(2-) in the cytosol. 2-Deoxy-D-Ribose 1-Phosphate 1, 5-Phosphomutase Ec:5.4.2.7, encoded by A1WG_RS09290.
- beta-D-glucose 6-phosphate + NADP+ <=> 6-phospho-D-glucono-1,5-lactone + H+ + NADPH in the cytosol. beta-D-Glucose-6-phosphateNADP+ 1-oxoreductase (EC 1.1.1.49), encoded by 1182697.3.3683_46.peg.
- 6-phospho-D-glucono-1,5-lactone + H2O => 6-Phospho-D-gluconate + H+ in the cytosol. 6-Phosphogluconolactonase (EC 3.1.1.31), encoded by 1182697.3.3223_32.peg.
- 6-Phospho-D-gluconate => 2-Dehydro-3-deoxy-D-gluconate 6-phosphate + H2O in the cytosol. 6-phosphogluconate dehydratase (EC 4.2.1.12), encoded by 1182697.3.3684_2.peg.
- 6-Phospho-D-gluconate + NADP+ => CO2 + NADPH + D-ribulose 5-phosphate(2-) in the cytosol. Phosphogluconate Dehydrogenase (EC 1.1.1.351, 1.1.1.44), encoded by 1182697.3.131_18.peg.
- D-ribulose 5-phosphate(2-) <=> D-xylulose 5-phosphate(2-) in the cytosol. Ribulose 5-Phosphate 3-Epimerase (EC 5.1.3.1), encoded by A1WG_RS11315.
- alpha-D-Ribose 5-phosphate <=> D-ribulose 5-phosphate(2-) in the cytosol. Ribose-5-Phosphate Isomerase (EC 5.3.1.6), encoded by 1182697.3.2202_40.peg or 1182697.3.905_39.peg.
- D-Glucose 6-phosphate + NADP+ => 6-phospho-D-glucono-1,5-lactone + H+ + NADPH in the cytosol. glucose 6-phosphate dehydrogenase, encoded by 1182697.3.3683_46.peg.
- D-glucose [periplasm] + H2O [periplasm] + Ubiquinone-8 [cytosol] => D-gluconate [periplasm] + H+ [periplasm] + Ubiquinol-8 [cytosol]. Glucose dehydrogenase (ubiquinone-8 as acceptor), periplasmatic, no gene assigned.
- ATP + D-gluconate => 6-Phospho-D-gluconate + ADP + H+ in the cytosol. gluconokinase (EC 2.7.1.12), encoded by A1WG_RS11625.
- beta D-glucose + Menaquinone 8 <=> Gluconolactone + Menaquinol 8 in the cytosol. beta-D-Glucose:quinone 1-oxoreductase (menaquinone), encoded by 1182697.3.2588_17.peg.
- beta D-glucose + Ubiquinone-8 => Gluconolactone + Ubiquinol-8 in the cytosol. beta-D-Glucose:quinone 1-oxoreductase (ubiquinone), irreversible, encoded by 1182697.3.2588_17.peg.
- alpha-D-Ribose 1-phosphate <=> alpha-D-Ribose 5-phosphate in the cytosol. Phosphopentomutase (EC 5.4.2.-, 5.4.2.2, 5.4.2.7), encoded by A1WG_RS09290.
- ATP + alpha-D-Ribose 5-phosphate <=> AMP + H+ + 5-Phospho-alpha-D-ribose 1-diphosphate in the cytosol. Phosphoribosylpyrophosphate Synthetase (EC 2.7.6.1), encoded by A1WG_RS00765.
- ATP + D-ribose => ADP + H+ + alpha-D-Ribose 5-phosphate in the cytosol. Ribokinase (EC 2.7.1.15), encoded by A1WG_RS13120.
- ATP + D-ribulose => ADP + H+ + D-ribulose 5-phosphate(2-) in the cytosol. D-Ribulokinase (EC 2.7.1.47), encoded by A1WG_RS08935 or A1WG_RS17335.
- ATP + L-Ribulose => ADP + H+ + L-Ribulose 5-phosphate in the cytosol. L-ribulokinase (L-ribulose) (EC 2.7.1.16), encoded by A1WG_RS08935.
- ATP + D-xylulose => ADP + H+ + D-xylulose 5-phosphate(2-) in the cytosol. Xylulokinase (EC 2.7.1.17), encoded by A1WG_RS12285.

Genes: A1WG_RS13120, A1WG_RS09300, 1182697.3.3685_1.peg, 1182697.3.3684_2.peg, A1WG_RS16755, A1WG_RS20320, 1182697.3.3683_46.peg, 1182697.3.131_18.peg, A1WG_RS11625, 1182697.3.2588_17.peg, A1WG_RS13930, 1182697.3.3223_32.peg, A1WG_RS09290, A1WG_RS00765, A1WG_RS08935, A1WG_RS17335, A1WG_RS11315, 1182697.3.2202_40.peg, 1182697.3.905_39.peg, 1182697.3.1351_41.peg, 1182697.3.2480_41.peg, 1182697.3.3282_41.peg, 1182697.3.518_41.peg, 1182697.3.390_43.peg, 1182697.3.391_44.peg, 1182697.3.519_42.peg, 1182697.3.933_42.peg, A1WG_RS12285